EMBL GEMs Bacillus megaterium NBRC 15308 ATCC 14581: Alternate Carbon Metabolism
Organism: Bacillus megaterium NBRC 15308 ATCC 14581
100 reactions and 98 genes.
The model file names no subsystems; reactions are grouped by the subsystem or pathway that their identifiers have in BiGG, VMH, KEGG or MetaCyc, so a group may be only a fragment of its pathway.

reaction | equation | compartment | EC | gene rule | PMID
2DGLCNRx: 2-dehydro-D-gluconate reductase (NADH) | H+ + Nicotinamide adenine dinucleotide - reduced + 2-Dehydro-D-gluconate -> D-Gluconate + Nicotinamide adenine dinucleotide | cytosol | - | EQG57_RS25975 | -
5DGLCNR: 5-dehydro-D-gluconate reductase | 5-Dehydro-D-gluconate + H+ + Nicotinamide adenine dinucleotide phosphate - reduced <-> D-Gluconate + Nicotinamide adenine dinucleotide phosphate | cytosol | 1.1.1.69 | EQG57_RS12130 or EQG57_RS28465 or EQG57_RS18965 | -
GNK: Gluconokinase | ATP + D-Gluconate -> 6-Phospho-D-gluconate + ADP + H+ | cytosol | 2.7.1.12 | gntK | -
2DGLCNRy: 2-dehydro-D-gluconate reductase (NADPH) | H+ + Nicotinamide adenine dinucleotide phosphate - reduced + 2-Dehydro-D-gluconate -> D-Gluconate + Nicotinamide adenine dinucleotide phosphate | cytosol | 1.1.1.215 | EQG57_RS25975 | -
2HH24DDH1: 2hh24dd hydratase | H2O + 2-Hydroxyhepta-2-4-dienedioate -> 2,4-Dihydroxyhept-2-enedioate | cytosol | - | EQG57_RS18570 or EQG57_RS14490 | -
DHEDAA: 2,4-dihydroxyhept-2-ene-1,7-dioic acid aldolase | 2,4-Dihydroxyhept-2-enedioate -> Pyruvate + Succinic semialdehyde | cytosol | 4.1.2.52 | - | -
MCITL2: Methylisocitrate lyase | Methylisocitrate <-> Pyruvate + Succinate | cytosol | 4.1.3.30 | aepX | -
PPCSCT: Propanoyl-CoA: succinate CoA-transferase | Propanoyl-CoA + Succinate -> Propionate (n-C3:0) + Succinyl-CoA | cytosol | 2.8.3.1 | scpC | -
PPAKr: Propionate kinase | ADP + Propanoyl phosphate <-> ATP + Propionate (n-C3:0) | cytosol | 2.7.2.15 | EQG57_RS25050 | -
MMM: Methylmalonyl-CoA mutase | Succinyl-CoA -> (S)-Methylmalonyl-CoA | cytosol | - | scpA | -
MMCD: Methylmalonyl-CoA decarboxylase | H+ + (S)-Methylmalonyl-CoA -> CO2 + Propanoyl-CoA | cytosol | 4.1.1.9 | - | -
MCITS: 2-methylcitrate synthase | H2O + Oxaloacetate + Propanoyl-CoA -> 2-Methylcitrate + Coenzyme A + H+ | cytosol | 2.3.3.5 | - | -
POR3b: Pyruvate synthase | 2-Oxobutanoate + Coenzyme A + Ferredoxin (oxidized form 4:2) <-> CO2 + H+ + Propanoyl-CoA + Ferredoxin (reduced form 4:2) | cytosol | - | - | -
BUTAFDOR: Butyraldehyde:ferredoxin oxidoreductase | Butanal + H2O + Ferredoxin (oxidized form 4:2) <-> Butyrate (n-C4:0) + 3 H+ + Ferredoxin (reduced form 4:2) | cytosol | - | - | -
BUTCT: Acetyl-CoA:butyrate-CoA transferase | Acetyl-CoA + Butyrate (n-C4:0) -> Acetate + Butanoyl-CoA | cytosol | 2.8.3.8 | EQG57_RS12210 and EQG57_RS20985 | -
VOR1b: 4-methyl-2-oxopentaoate dehydrogenase (ferredoxin) | 4-Methyl-2-oxopentanoate + Coenzyme A + Ferredoxin (oxidized form 4:2) <-> CO2 + H+ + Isovaleryl-CoA + Ferredoxin (reduced form 4:2) | cytosol | - | - | -
VOR2b: 3-methyl-2-oxobutanoate dehydrogenase (ferredoxin) | 3-Methyl-2-oxobutanoate + Coenzyme A + Ferredoxin (oxidized form 4:2) <-> CO2 + H+ + Isobutyryl-CoA + Ferredoxin (reduced form 4:2) | cytosol | - | - | -
VOR3b: 3-methyl-2-oxopentanoate dehydrogenase (ferredoxin) | (S)-3-Methyl-2-oxopentanoate + Coenzyme A + Ferredoxin (oxidized form 4:2) <-> CO2 + H+ + 2-Methylbutanoyl-CoA + Ferredoxin (reduced form 4:2) | cytosol | - | - | -
PTA2: Phosphate acetyltransferase | Phosphate + Propanoyl-CoA -> Coenzyme A + Propanoyl phosphate | cytosol | 2.3.1.8 | pta | -
MME: Methylmalonyl-CoA epimerase | (R)-Methylmalonyl-CoA <-> (S)-Methylmalonyl-CoA | cytosol | 5.1.99.1 | mce | -
MMM2: Methylmalonyl-CoA mutase | Succinyl-CoA -> (R)-Methylmalonyl-CoA | cytosol | 5.4.99.2 | scpA or EQG57_RS07890 | -
3HCINNMH: 3-hydroxycinnamate hydroxylase | 3-hydroxycinnamic acid + H+ + Nicotinamide adenine dinucleotide - reduced + O2 -> 2,3-dihydroxicinnamic acid + H2O + Nicotinamide adenine dinucleotide | cytosol | 1.14.13.127 | WP_034650984.1 | -
DHCINDO: 2,3-dihydroxycinnamate 1,2-dioxygenase | 2,3-dihydroxicinnamic acid + O2 -> H+ + 2-hydroxy-6-ketononatrienedioate | cytosol | 1.13.11.16 | - | -
HKNTDH: 2-hydroxy-6-ketononotrienedioate hydrolase | H2O + 2-hydroxy-6-ketononatrienedioate -> Fumarate + H+ + 2-Oxopent-4-enoate | cytosol | 3.7.1.14 | EQG57_RS25840 | -
OP4ENH: 2-oxopent-4-enoate hydratase | H2O + 2-Oxopent-4-enoate -> 4-Hydroxy-2-oxopentanoate | cytosol | 4.2.1.80 | EQG57_RS18570 or EQG57_RS18555 | -
HOPNTAL: 4-hydroxy-2-oxopentanoate aldolase | 4-Hydroxy-2-oxopentanoate -> Acetaldehyde + Pyruvate | cytosol | 4.1.3.39 | EQG57_RS08790 or dmpG | -
ALDD2x: Aldehyde dehydrogenase (acetaldehyde, NAD) | Acetaldehyde + H2O + Nicotinamide adenine dinucleotide -> Acetate + 2 H+ + Nicotinamide adenine dinucleotide - reduced | cytosol | 1.2.1.5 | EQG57_RS10220 or gucD or WP_034656117.1 or EQG57_RS29265 or EQG57_RS10760 | -
AB6PGH: Arbutin 6-phosphate glucohydrolase | Arbutin 6-phosphate + H2O -> D-Glucose 6-phosphate + Hydroquinone | cytosol | 3.2.1.86 | EQG57_RS14470 or bglA | -
FRULYSDG: Fructoselysine phosphate deglycase | Fructoselysine Phosphate + H2O <-> D-Glucose 6-phosphate + L-Lysine | cytosol | - | EQG57_RS12375 | -
PGMT: Phosphoglucomutase | D-Glucose 1-phosphate <-> D-Glucose 6-phosphate | cytosol | 5.4.2.5 | glmM | -
ACACCT: Acetyl-CoA:acetoacetyl-CoA transferase | Acetoacetate + Acetyl-CoA -> Acetoacetyl-CoA + Acetate | cytosol | 2.8.3.8 | EQG57_RS12210 and EQG57_RS20985 | -
ACM6PH: N-acetylmuramate 6-phosphate hydrolase | N-acetylmuramate 6-phosphate + H2O -> N-Acetyl-D-glucosamine 6-phosphate + D-Lactate | cytosol | 4.2.1.126 | murQ | -
AGDC: N-acetylglucosamine-6-phosphate deacetylase | N-Acetyl-D-glucosamine 6-phosphate + H2O -> Acetate + D-Glucosamine 6-phosphate | cytosol | 3.5.1.25 | nagA | -
G6PDA: Glucosamine-6-phosphate deaminase | D-Glucosamine 6-phosphate + H2O -> D-Fructose 6-phosphate + Ammonium | cytosol | 3.5.99.6 | nagB | -
F6PP: D-fructose 6-phosphate phosphatase | D-Fructose 6-phosphate + H2O -> D-Fructose + Phosphate | cytosol | - | EQG57_RS06580 | -
HEX7: Hexokinase (D-fructose:ATP) | ATP + D-Fructose -> ADP + D-Fructose 6-phosphate + H+ | cytosol | 2.7.1.4 | EQG57_RS18635 or EQG57_RS10460 or EQG57_RS05955 | -
M1PD: Mannitol-1-phosphate 5-dehydrogenase | D-Mannitol 1-phosphate + Nicotinamide adenine dinucleotide <-> D-Fructose 6-phosphate + H+ + Nicotinamide adenine dinucleotide - reduced | cytosol | 1.1.1.17 | EQG57_RS01010 | -
MAN6PI: Mannose-6-phosphate isomerase | D-Mannose 6-phosphate <-> D-Fructose 6-phosphate | cytosol | 5.3.1.8 | EQG57_RS23635 or manA | -
XYLI2: Xylose isomerase | D-Glucose <-> D-Fructose | cytosol | 5.3.1.5 | xylA | -
AMANAPEr: N-acetylmannosamine 6-phosphate epimerase | N-Acetyl-D-mannosamine 6-phosphate <-> N-Acetyl-D-glucosamine 6-phosphate | cytosol | 5.1.3.9 | - | -
ACNML: N-Acetylneuraminate lyase | N-Acetylneuraminate -> N-Acetyl-D-mannosamine + Pyruvate | cytosol | 4.1.3.3 | - | -
AMANK: N-acetyl-D-mannosamine kinase | N-Acetyl-D-mannosamine + ATP -> N-Acetyl-D-mannosamine 6-phosphate + ADP + H+ | cytosol | 2.7.1.60 | hprK | -
ADNUC: Adenosine hydrolase | Adenosine + H2O -> Adenine + D-Ribose | cytosol | 3.2.2.8 | EQG57_RS02785 | -
RBK: Ribokinase | ATP + D-Ribose -> ADP + H+ + Alpha-D-Ribose 5-phosphate | cytosol | 2.7.1.15 | rbsK | -
PPM: Phosphopentomutase | Alpha-D-Ribose 1-phosphate <-> Alpha-D-Ribose 5-phosphate | cytosol | 5.4.2, 5.4.2.2, 5.4.2.7 | deoB | -
R5PP: Ribose 5-phosphate phosphatase | H2O + Alpha-D-Ribose 5-phosphate -> Phosphate + D-Ribose | cytosol | - | EQG57_RS06580 | -
ALCD1: Alcohol dehydrogenase (methanol) | Methanol + Nicotinamide adenine dinucleotide <-> Formaldehyde + H+ + Nicotinamide adenine dinucleotide - reduced | cytosol | 1.1.1.244 | EQG57_RS14670 | -
ALCD19: Alcohol dehydrogenase (glycerol) | D-Glyceraldehyde + H+ + Nicotinamide adenine dinucleotide - reduced <-> Glycerol + Nicotinamide adenine dinucleotide | cytosol | 1.1.1.72 | EQG57_RS19450 | -
GLYK: Glycerol kinase | ATP + Glycerol -> ADP + Glycerol 3-phosphate + H+ | cytosol | 2.7.1.30 | glpK | -
G3PT: Glycerol-3-phosphatase | Glycerol 3-phosphate + H2O -> Glycerol + Phosphate | cytosol | 3.1.3.21 | EQG57_RS06580 | -
ALCD4: Alcohol dehydrogenase (butanol) | Nicotinamide adenine dinucleotide + Butanol <-> Butanal + H+ + Nicotinamide adenine dinucleotide - reduced | cytosol | 1.1.1, 1.1.1.- | EQG57_RS14670 or EQG57_RS19450 | -
ALDD4: Aldehyde dehydrogenase (butanal, NAD) | Butanal + H2O + Nicotinamide adenine dinucleotide -> Butyrate (n-C4:0) + 2 H+ + Nicotinamide adenine dinucleotide - reduced | cytosol | - | EQG57_RS10220 or EQG57_RS29265 | -
ALLTAMH: Allantoate amidohydrolase | Allantoate + 2 H+ + 2 H2O -> CO2 + 2 Ammonium + (-)-Ureidoglycolate | cytosol | 3.5.3.9 | WP_034650806.1 | -
ARABDI: L-fucose isomerase | D Arabinose <-> D-Ribulose | cytosol | 5.3.1.3 | mutS | -
ARAI: L-arabinose isomerase | L-Arabinose <-> L-Ribulose | cytosol | 5.3.1.4 | araA | -
RBK_L1: L-ribulokinase (L-ribulose) | ATP + L-Ribulose -> ADP + H+ + L-Ribulose 5-phosphate | cytosol | 2.7.1.16 | EQG57_RS18345 | -
RBP4E: L-ribulose-phosphate 4-epimerase | L-Ribulose 5-phosphate <-> D-Xylulose 5-phosphate | cytosol | 5.1.3.4 | EQG57_RS18340 | -
ARGDr: Arginine deiminase | L-Arginine + H2O -> L-Citrulline + Ammonium | cytosol | 3.5.3.6 | EQG57_RS11840 | -
BGLA1: 6-phospho-beta-glucosidase | H2O + 6pgg c -> D-Glucose 6-phosphate + D-Glucose | cytosol | - | EQG57_RS14470 or bglA | -
CDGUNPD: 3,5-cyclic-nucleotide phosphodiesterase | H2O + Cyclic diguanosine monophosphate -> H+ + 5-Phosphoguanylyl(3->5)guanosine | cytosol | - | EQG57_RS17975 or EQG57_RS15115 or EQG57_RS10630 or EQG57_RS07510 or EQG57_RS03110 or EQG57_RS05525 | -
CYTDH: Cytidine hydrolase | Cytidine + H2O -> Cytosine + D-Ribose | cytosol | 3.2.2.8 | EQG57_RS08085 or EQG57_RS02785 | -
DDGLK: 2-dehydro-3-deoxygluconokinase | 2-Dehydro-3-deoxy-D-gluconate + ATP -> 2-Dehydro-3-deoxy-D-gluconate 6-phosphate + ADP + H+ | cytosol | 2.7.1.45 | EQG57_RS15765 or EQG57_RS07635 | -
DRBK: Deoxyribokinase | ATP + Deoxyribose -> 2-Deoxy-D-ribose 5-phosphate + ADP + H+ | cytosol | 2.7.1.15 | rbsK | -
DRPA: Deoxyribose-phosphate aldolase | 2-Deoxy-D-ribose 5-phosphate -> Acetaldehyde + Glyceraldehyde 3-phosphate | cytosol | 4.1.2.4 | deoC | -
TGBPA: Tagatose-bisphosphate aldolase | D-Tagatose 1,6-biphosphate <-> Dihydroxyacetone phosphate + Glyceraldehyde 3-phosphate | cytosol | 4.1.2.40 | - | -
ALKP: Alkaline phosphatase | Dihydroxyacetone phosphate + H2O -> Dihydroxyacetone + Phosphate | cytosol | 3.1.3.2 | EQG57_RS07665 or EQG57_RS06260 | -
PPM2: Phosphopentomutase 2 (deoxyribose) | 2-Deoxy-D-ribose 1-phosphate <-> 2-Deoxy-D-ribose 5-phosphate | cytosol | 5.4.2.7 | deoB | -
FFSD: Beta-fructofuranosidase | H2O + Sucrose 6-phosphate -> D-Fructose + D-Glucose 6-phosphate | cytosol | 3.2.1.26 | EQG57_RS20080 or EQG57_RS19625 or EQG57_RS10025 or WP_080743097.1 | -
FORCT: Formyl-CoA Transferase | Formyl-CoA + Oxalate <-> Formate + Oxalyl-CoA | cytosol | 2.8.3.16 | EQG57_RS04965 | -
FRUK: Fructose-1-phosphate kinase | ATP + D-Fructose 1-phosphate -> ADP + D-Fructose 1,6-bisphosphate + H+ | cytosol | 2.7.1.56 | pfkB | -
FRULYSK: Fructoselysine Kinase | ATP + Fructoselysine -> ADP + Fructoselysine Phosphate + H+ | cytosol | - | EQG57_RS12395 | -
GALS3: A-galactosidase (melibiose) | H2O + Melibiose -> D-Galactose + D-Glucose | cytosol | 3.2.1.22 | melA or EQG57_RS02380 | -
GALKr: Galactokinase | ATP + D-Galactose <-> ADP + Alpha-D-Galactose 1-phosphate + H+ | cytosol | 2.7.1.6 | EQG57_RS03520 | -
UGLT: UDPglucose--hexose-1-phosphate uridylyltransferase | Alpha-D-Galactose 1-phosphate + UDPglucose <-> D-Glucose 1-phosphate + UDPgalactose | cytosol | 2.7.7.12 | - | -
UDPG4E: UDPglucose 4-epimerase | UDPglucose <-> UDPgalactose | cytosol | 5.1.3.2 | EQG57_RS07880 or EQG57_RS05650 or galE | -
GLTPD: Galactitol-1-phosphate dehydrogenase | Galactitol 1-phosphate + Nicotinamide adenine dinucleotide <-> H+ + Nicotinamide adenine dinucleotide - reduced + D-Tagatose 6-phosphate | cytosol | 1.1.1.251, 1.1.1. | EQG57_RS15180 | -
PFK_2: Phosphofructokinase | ATP + D-Tagatose 6-phosphate -> ADP + H+ + D-Tagatose 1,6-biphosphate | cytosol | 2.7.1.56 | pfkA | -
HPYRRx: Hydroxypyruvate reductase (NADH) | H+ + Hydroxypyruvate + Nicotinamide adenine dinucleotide - reduced -> (R)-Glycerate + Nicotinamide adenine dinucleotide | cytosol | 1.1.1.81 | EQG57_RS25975 or EQG57_RS18255 or EQG57_RS01895 | -
TRSARr: Tartronate semialdehyde reductase | 2-Hydroxy-3-oxopropanoate + H+ + Nicotinamide adenine dinucleotide - reduced <-> (R)-Glycerate + Nicotinamide adenine dinucleotide | cytosol | 1.1.1.60 | garR | -
HPYRRy: Hydroxypyruvate reductase (NADPH) | H+ + Hydroxypyruvate + Nicotinamide adenine dinucleotide phosphate - reduced -> (R)-Glycerate + Nicotinamide adenine dinucleotide phosphate | cytosol | 1.1.1.81 | EQG57_RS25975 or EQG57_RS01895 | -
HXCT: Acetyl-CoA:hexanoate-CoA transferase | Acetyl-CoA + Hexanoate (n-C6:0) -> Acetate + Hexanoyl-CoA (n-C6:0CoA) | cytosol | 2.8.3.8 | EQG57_RS12210 and EQG57_RS20985 | -
INOSR: Ketoinositol reductase | Myo-Inositol + Nicotinamide adenine dinucleotide phosphate <-> H+ + Nicotinamide adenine dinucleotide phosphate - reduced + 2-Inosose | cytosol | - | EQG57_RS05025 or iolG | -
LACZ: B-galactosidase | H2O + Lactose -> D-Galactose + D-Glucose | cytosol | 3.2.1.23 | lacZ or EQG57_RS09670 | -
LCADi: Lactaldehyde dehydrogenase | H2O + L-Lactaldehyde + Nicotinamide adenine dinucleotide -> 2 H+ + L-Lactate + Nicotinamide adenine dinucleotide - reduced | cytosol | 1.2.1.22 | EQG57_RS10220 or EQG57_RS29265 | -
LCARS: Lacaldehyde reductase (S-propane-1,2-diol forming) | H+ + L-Lactaldehyde + Nicotinamide adenine dinucleotide - reduced <-> (S)-Propane-1,2-diol + Nicotinamide adenine dinucleotide | cytosol | 1.1.1.77 | EQG57_RS13935 or EQG57_RS10760 | -
MALDDH: Malate decarboxylating oxidoreductase (decarboxylating) | D-Malate + Nicotinamide adenine dinucleotide -> CO2 + Nicotinamide adenine dinucleotide - reduced + Pyruvate | cytosol | 1.1.1.83 | EQG57_RS09830 | -
MLTG5: Maltodextrin glucosidase (maltoheptaose) | H2O + Maltoheptaose -> D-Glucose + Maltohexaose | cytosol | 3.2.1.20 | EQG57_RS19630 | -
MLTG4: Maltodextrin glucosidase (maltohexaose) | H2O + Maltohexaose -> D-Glucose + Maltopentaose | cytosol | 3.2.1.20 | EQG57_RS19630 | -
MLTG3: Maltodextrin glucosidase (maltopentaose) | H2O + Maltopentaose -> D-Glucose + Maltotetraose | cytosol | 3.2.1.74 | EQG57_RS19630 | -
MLTG2: Maltodextrin glucosidase (maltotetraose) | H2O + Maltotetraose -> D-Glucose + Maltotriose | cytosol | - | EQG57_RS03375 or EQG57_RS19630 | -
MLTG1: Maltodextrin glucosidase (maltotriose) | H2O + Maltotriose -> D-Glucose + Maltose | cytosol | 3.2.1.20 | EQG57_RS03375 or EQG57_RS19630 | -
PGLYCP: Phosphoglycolate phosphatase | 2-Phosphoglycolate + H2O -> Glycolate + Phosphate | cytosol | 3.1.3.18 | EQG57_RS05125 or ppaX or WP_034654130.1 | -
PMANM: Phosphomannomutase | D-Mannose 1-phosphate <-> D-Mannose 6-phosphate | cytosol | 5.4.2.8 | EQG57_RS23635 or EQG57_RS02750 | -
SUCR: Sucrose hydrolyzing enzyme | H2O + Sucrose -> D-Fructose + D-Glucose | cytosol | 3.2.1.48 | EQG57_RS20080 or EQG57_RS19625 or EQG57_RS10025 or EQG57_RS19630 or WP_080743097.1 | -
TRE6PH: Trehalose-6-phosphate hydrolase | H2O + Alpha,alpha'-Trehalose 6-phosphate -> D-Glucose 6-phosphate + D-Glucose | cytosol | 3.2.1.93 | treC | -
URIH: Uridine hydrolase | H2O + Uridine -> D-Ribose + Uracil | cytosol | 3.2.2.3 | EQG57_RS08085 or EQG57_RS02785 | -
XYLI1: Xylose isomerase | D-Xylose <-> D-Xylulose | cytosol | 5.3.1.5 | xylA | -
XYLK: Xylulokinase | ATP + D-Xylulose -> ADP + H+ + D-Xylulose 5-phosphate | cytosol | 2.7.1.17 | xylB | -
XYLK2: L-xylulokinase | ATP + L-Xylulose -> ADP + H+ + L-Xylulose 5-phosphate | cytosol | 2.7.1.53 | - | -
X5PL3E: L-xylulose 5-phosphate 3-epimerase | L-Xylulose 5-phosphate -> L-Ribulose 5-phosphate | cytosol | 5.1.3.22 | EQG57_RS18340 | -

Genes: EQG57_RS25975, EQG57_RS18570, EQG57_RS14490, WP_034650984.1, EQG57_RS12130, EQG57_RS28465, EQG57_RS18965, EQG57_RS14470, bglA, EQG57_RS12210, EQG57_RS20985, murQ, EQG57_RS02785, nagA, EQG57_RS14670, EQG57_RS19450, EQG57_RS10220, gucD, WP_034656117.1, EQG57_RS29265, EQG57_RS10760, EQG57_RS07665, EQG57_RS06260, WP_034650806.1, hprK, mutS, araA, EQG57_RS11840, EQG57_RS17975, EQG57_RS15115, EQG57_RS10630, EQG57_RS07510, EQG57_RS03110, EQG57_RS05525, EQG57_RS08085, EQG57_RS15765, EQG57_RS07635, rbsK, deoC, EQG57_RS06580, EQG57_RS20080, EQG57_RS19625, EQG57_RS10025, WP_080743097.1, EQG57_RS04965, pfkB, EQG57_RS12375, EQG57_RS12395, nagB, EQG57_RS03520, melA, EQG57_RS02380, EQG57_RS15180, glpK, gntK, EQG57_RS18635, EQG57_RS10460, EQG57_RS05955, EQG57_RS25840, EQG57_RS08790, dmpG, EQG57_RS18255, EQG57_RS01895, EQG57_RS05025, iolG, lacZ, EQG57_RS09670, EQG57_RS13935, EQG57_RS01010, EQG57_RS09830, EQG57_RS23635, manA, aepX, EQG57_RS03375, EQG57_RS19630, mce, scpA, EQG57_RS07890, EQG57_RS18555, pfkA, EQG57_RS05125, ppaX, WP_034654130.1, glmM, EQG57_RS02750, EQG57_RS25050, scpC, deoB, pta, EQG57_RS18345, EQG57_RS18340, treC, garR, EQG57_RS07880, EQG57_RS05650, galE, xylA, xylB